One subsystem of AGORA2 Raoultella ornithinolytica B6, a genome-scale metabolic model of Raoultella ornithinolytica B6, version 2.01: 22 reactions and 16 genes.

- 2-Octaprenyl-3-methyl-6-methoxy-1,4-benzoquinone + NADPH + O2 -> H2O + NADP+ + 2-Octaprenyl-3-methyl-5-hydroxy-6-methoxy-1,4-benzoquinone in the cytosol. oxidoreductase (EC 1.14.13.-), encoded by BN1645_RS12955. MetaNetX MNXR60025.
- S-Adenosyl-L-methionine + 2-Octaprenyl-3-methyl-5-hydroxy-6-methoxy-1,4-benzoquinone <-> S-Adenosyl-L-homocysteine + Ubiquinone-8 in the cytosol. 3-demethylubiquinone-9 3-o-methyltransferase (EC 2.1.1.64), encoded by BN1645_RS01430. MetaNetX MNXR85363.
- chorismate -> 4-hydroxybenzoate + Pyruvate in the cytosol. Chorismate pyruvate lyase (EC 4.1.3.40), encoded by BN1645_RS18625. MetaNetX MNXR1161.
- 4-hydroxybenzoate + all-trans-Octaprenyl diphosphate -> 3-Octaprenyl-4-hydroxybenzoate + Diphosphate in the cytosol. Hydroxybenzoate octaprenyltransferase (EC 2.5.1.39), encoded by BN1645_RS18620. MetaNetX MNXR55621.
- 3-Octaprenyl-4-hydroxybenzoate + H+ -> 2-Octaprenylphenol + CO2 in the cytosol. Octaprenyl-hydroxybenzoate decarboxylase (EC 4.1.1.-), encoded by BN1645_RS19030 or (BN1645_RS07355 or BN1645_RS01090). MetaNetX MNXR3978.
- 2-Octaprenylphenol + H+ + NADPH + O2 -> 2-Octaprenyl-6-hydroxyphenol + H2O + NADP+ in the cytosol. R04987 (EC 1.14.13.-), encoded by BN1645_RS19060. MetaNetX MNXR15867.
- 2-Octaprenyl-6-hydroxyphenol + S-Adenosyl-L-methionine -> 2-Octaprenyl-6-methoxyphenol + S-Adenosyl-L-homocysteine + H+ in the cytosol. 2-octaprenyl-6-hydroxyphenol methylase (EC 2.1.1.222, 2.1.1.64), encoded by BN1645_RS01430. MetaNetX MNXR3953.
- 2-Octaprenyl-6-methoxyphenol + O2 -> 2-Octaprenyl-6-methoxy-1,4-benzoquinone + H2O in the cytosol. 2-octaprenyl-6-methoxyphenol hydroxylase (EC 1.14.13.-), encoded by BN1645_RS23935. MetaNetX MNXR80794.
- 2-Octaprenyl-6-methoxyphenol + 2 ATP + 3 H2O + NAD+ -> 2-Octaprenyl-6-methoxy-1,4-benzoquinol + 2 ADP + 3 H+ + NADH + 2 phosphate in the cytosol. 2-octaprenyl-6-methoxyphenol hydroxylase (anaerobic) (EC 1.14.13.-), no gene assigned.
- 2-Octaprenyl-6-methoxy-1,4-benzoquinol + S-Adenosyl-L-methionine -> 2-Octaprenyl-3-methyl-6-methoxy- 1,4-benzoquinol + S-Adenosyl-L-homocysteine + H+ in the cytosol. 2-Octaprenyl-6-methoxy-benzoquinol methylase (EC 2.1.1.201), no gene assigned. MetaNetX MNXR69584.
- 2-Octaprenyl-3-methyl-6-methoxy- 1,4-benzoquinol + 2 ATP + 3 H2O + NAD+ -> 2-Octaprenyl-3-methyl-5-hydroxy-6-methoxy-1,4-benzoquinol + 2 ADP + 3 H+ + NADH + 2 phosphate in the cytosol. 2-Octaprenyl-3-methyl-6-methoxy-1,4-benzoquinol hydroxylase (anaerobic) (EC 1.14.13.-), no gene assigned. MetaNetX MNXR69587.
- 2-Octaprenyl-3-methyl-5-hydroxy-6-methoxy-1,4-benzoquinol + S-Adenosyl-L-methionine -> S-Adenosyl-L-homocysteine + H+ + Ubiquinol-8 in the cytosol. 3-Dimethylubiquinonol 3-methyltransferase (EC 2.1.1.64), no gene assigned. MetaNetX MNXR1632.
- 2-Octaprenylphenol + 2 ATP + 3 H2O + NAD+ -> 2-Octaprenyl-6-hydroxyphenol + 2 ADP + 3 H+ + NADH + 2 phosphate in the cytosol. 2-Octaprenylphenol hydroxylase (anaerobic), no gene assigned. MetaNetX MNXR3981.
- chorismate <-> Isochorismate in the cytosol. isochorismate synthase (EC 5.4.99.6), encoded by BN1645_RS01315 or BN1645_RS13330 or BN1645_RS01315. MetaNetX MNXR3070.
- 2-Oxoglutarate + H+ + Isochorismate -> 2-Succinyl-5-enolpyruvyl-6-hydroxy-3-cyclohexene-1-carboxylate + CO2 in the cytosol. 2-succinyl-5-enolpyruvyl-6-hydroxy-3-cyclohexene-1-carboxylic-acid synthase (EC 2.2.1.9), encoded by BN1645_RS01320. MetaNetX MNXR57284.
- 2-Succinyl-5-enolpyruvyl-6-hydroxy-3-cyclohexene-1-carboxylate -> 2-Succinyl-6-hydroxy-2,4-cyclohexadiene-1-carboxylate + Pyruvate in the cytosol. 2-succinyl-6-hydroxy-2,4-cyclohexadiene-1-carboxylate synthase (EC 4.2.99.20), encoded by BN1645_RS01325. MetaNetX MNXR57288.
- 2-Succinyl-6-hydroxy-2,4-cyclohexadiene-1-carboxylate -> H2O + o-Succinylbenzoate in the cytosol. O-succinylbenzoate-CoA synthase (EC 4.2.1.-), encoded by BN1645_RS01335. MetaNetX MNXR4945.
- ATP + CoA + o-Succinylbenzoate -> AMP + Diphosphate + O-Succinylbenzoyl-CoA in the cytosol. o-succinylbenzoate-CoA ligase (EC 6.2.1.26), encoded by BN1645_RS01340. MetaNetX MNXR4944.
- H+ + O-Succinylbenzoyl-CoA -> 1,4-Dihydroxy-2-naphthoyl-CoA + H2O in the cytosol. 1,4-dihydroxy-2-naphthoyl-CoA synthase, encoded by BN1645_RS01330.
- O-Succinylbenzoyl-CoA -> CoA + 1,4-Dihydroxy-2-naphthoate in the cytosol. naphthoate synthase (EC 4.1.3.36), encoded by BN1645_RS01330. MetaNetX MNXR3857.
- 1,4-Dihydroxy-2-naphthoate + H+ + all-trans-Octaprenyl diphosphate -> 2-Demethylmenaquinol 8 + CO2 + Diphosphate in the cytosol. 1,4-dihydroxy-2-naphthoate octaprenyltransferase (EC 2.5.1.74), no gene assigned. MetaNetX MNXR55224.
- 2-Demethylmenaquinol 8 + S-Adenosyl-L-methionine -> S-Adenosyl-L-homocysteine + H+ + Menaquinol 8 in the cytosol. S-adenosylmethione:2-demthylmenaquinole methyltransferase (menaquinone 8) (EC 2.1.1.163), no gene assigned. MetaNetX MNXR710.

Genes: BN1645_RS12955, BN1645_RS23935, BN1645_RS18625, BN1645_RS01330, BN1645_RS01430, BN1645_RS18620, BN1645_RS01315, BN1645_RS13330, BN1645_RS19060, BN1645_RS19030, BN1645_RS07355, BN1645_RS01090, BN1645_RS01320, BN1645_RS01325, BN1645_RS01340, BN1645_RS01335

Subsystem: Ubiquinone and other terpenoid-quinone biosynthesis